AGORA2 Clostridium perfringens D str JGS1721, a genome-scale metabolic model of Clostridium perfringens D str JGS1721: subsystems with one or two reactions

- 2-Chloro-cis,cis-muconate + proton <=> Hydrochloric Acid + trans-4-Carboxymethylenebut-2-en-4-olide in the cytosol. 2-chloro-2,5-dihydro-5-oxofuran-2-acetate lyase (decyclizing), encoded by WP_003470899.1.
- 2-Chloro-2,5-dihydro-5-oxofuran-2-acetate <=> 3-Chloro-cis,cis-muconate + proton in the cytosol. (2R)-2-chloro-2,5-dihydro-5-oxofuran-2-acetate lyase (ring-opening), encoded by WP_003470899.1.
Subsystem: Chlorocyclohexane and chlorobenzene degradation

- L-3-Cyanoalanine + 2 proton <=> 3-Aminopropiononitrile + Carbon dioxide in the cytosol. 3-cyano-L-alanine carboxy-lyase (3-aminopropiononitrile-forming), encoded by WP_003476021.1 or WP_003473802.1.
- (Z)-Phenylacetaldehyde oxime <=> Benzyl cyanide + Water in the cytosol. (Z)-phenylacetaldehyde-oxime hydro-lyase, encoded by WP_003475565.1 or WP_003474258.1 or CJD_RS05765 or CJD_RS12060.
Subsystem: Cyanoamino acid metabolism

- (Hydroxymethylphenyl)succinyl-CoA + Nicotinamide adenine dinucleotide <=> Benzoylsuccinyl-CoA + proton + Nicotinamide adenine dinucleotide - reduced in the cytosol. (3S)-3-Hydroxyacyl-CoA:NAD+ oxidoreductase, encoded by CJD_RS08300.
- 4-Methylmuconolactone <=> 3-Methylmuconolactone in the cytosol. 4-Carboxymethyl-4-methylbut-2-en-1,4-olide methylmutase, encoded by purE [WP_003453078.1].
Subsystem: Toluene degradation

- Acetyl-CoA + Pseudotropine <=> Acetylpseudotropine + Coenzyme A in the cytosol. acetyl-CoA:pseudotropine O-acetyltransferase, encoded by CJD_RS09695 or WP_004460499.1.
- Acyl coenzyme A + Pseudotropine <=> Coenzyme A + proton + O-Acylpseudotropine in the cytosol. acyl-CoA:pseudotropine O-acyltransferase, encoded by CJD_RS09695 or WP_004460499.1.
Subsystem: Tropane, piperidine and pyridine alkaloid biosynthesis

- 17-O-Acetylnorajmaline + Nicotinamide adenine dinucleotide phosphate <=> 1,2-Dihydrovomilenine + 2 proton + Nicotinamide adenine dinucleotide phosphate - reduced in the cytosol. 17-O-acetylnorajmaline:NADP+ oxidoreductase, encoded by WP_003476270.1.
Subsystem: Indole alkaloid biosynthesis

- Biuret + Water <=> Allophanate + Ammonium in the cytosol. biuret amidohydrolase, encoded by WP_003475270.1 or CJD_RS00880 or CJD_RS11360 or WP_004460070.1 or CJD_RS10080.
- Biuret + Water + proton <=> Carbon dioxide + Ammonium + Urea in the cytosol. Biuret amidohydrolase, encoded by CJD_RS00880 or WP_003475270.1 or CJD_RS10080 or CJD_RS11360 or WP_004460070.1.
Subsystem: Atrazine degradation

- (3S)-Citryl-CoA <=> Acetyl-CoA + proton + Oxaloacetate in the cytosol. (3S)-citryl-CoA oxaloacetate-lyase (acetyl-CoA-forming), encoded by CJD_RS14435.
Subsystem: C5-branched dibasic acid metabolism

- 2,6-Dihydroxypseudooxynicotine + Water <=> 2,6-Dihydroxypyridine + 4-Methylaminobutyrate + proton in the cytosol. 2,6-dihydroxypseudooxynicotine hydrolase, encoded by CJD_RS01450.
Subsystem: Nicotine degradation

- (4R,5S)-4,5,6-trihydroxy-2,3-dioxohexanoate + Water => Carbon dioxide + L-lyxonate in the cytosol. 2, 3-Dioxo-L-Gulonate Decarboxylase (L-Lyxonate-Forming) (EC 4.1.1.-), encoded by WP_003476021.1 or WP_003473802.1.
- (4R,5S)-4,5,6-trihydroxy-2,3-dioxohexanoate + Water => Carbon dioxide + L-xylonate in the cytosol. 2, 3-Dioxo-L-Gulonate Decarboxylase (L-Xylonate-Forming) (EC 4.1.1.-), encoded by WP_003476021.1 or WP_003473802.1.
Subsystem: Vitamin C metabolism

- 6 Reduced ferredoxin + 4 proton + 2 Nitrite => 6 Oxidized ferredoxin + 4 Water + 2 Ammonium in the cytosol. Ferredoxin--nitrite reductase, irreversible, encoded by WP_003474426.1.
- Water + Nicotinamide adenine dinucleotide + Ammonium <=> 2 proton + Hydroxylamine + Nicotinamide adenine dinucleotide - reduced in the cytosol. NADH:hydroxylamine oxidoreductase, encoded by CJD_RS01870 or WP_052297471.1.
Subsystem: Nitrogen metabolism

- Farnesyl diphosphate <=> alpha-Farnesene + Diphosphate in the cytosol. (2E,6E)-farnesyl-diphosphate diphosphate-lyase(alpha-farnesene-forming), encoded by WP_004459968.1 or CJD_RS01175.
- ATP + (R)-mevalonate => (R)-5-phosphonatomevalonate(3-) + ADP + proton in the cytosol. Mevalonate Kinase (ATP) Cytosol, encoded by CJD_RS04300 or WP_003474093.1.
Subsystem: Squalene and cholesterol synthesis

- Water + Lactulose => D-Fructose + D-Galactose in the cytosol. B-galactosidase (Lactulose), encoded by 488537.5.1754_12.peg or 488537.5.3308_12.peg or 488537.5.943_16.peg.
Subsystem: Heparan sulfate degradation

- L-Glutamyl-tRNA(Glu) + proton + Nicotinamide adenine dinucleotide phosphate - reduced => L-Glutamate 1-semialdehyde + Nicotinamide adenine dinucleotide phosphate + tRNA (Glu) in the cytosol. glutamyl-tRNA reductase (EC 1.2.1.70), encoded by WP_003476276.1 or CJD_RS15840.
- ATP + L-glutamate + tRNA (Glu) => AMP + L-Glutamyl-tRNA(Glu) + Diphosphate in the cytosol. Glutamyl-tRNA synthetase (EC 6.1.1.17), no gene assigned.
Subsystem: tRNA Charging

- gibberellin A1(1-) + Water => GA2 + D-Galactose in the cytosol. Beta-Galactosidase (EC 3.2.1.23), encoded by WP_003476377.1 or CJD_RS08665 or CJD_RS06975 or CJD_RS01740 or CJD_RS16675 or WP_043014035.1 or WP_003473435.1 or CJD_RS04645.
Subsystem: Glycosphingolipid metabolism

- 5(S)-HPETE(1-) + 2 Reduced glutathione => 5(S)-HETE + Oxidized glutathione + Water in the cytosol. Glutathione Peroxidase (EC 1.11.1.9), encoded by I6G60_RS10675 [WP_003456157.1] or I6G60_RS11895 [WP_003454005.1].
Subsystem: Arachidonic acid metabolism

- Water + Isochorismate => 2,3-Dihydro-2,3-dihydroxybenzoate + Pyruvate in the cytosol. isochorismatase (EC 3.3.2.1), encoded by WP_003475888.1.
- Isochorismate => Pyruvate + Salicylic acid, o-Hydroxybenzoic acid in the cytosol. Isochorismate pyruvate-lyase (salicylate-forming) (EC 4.1.99.-), encoded by WP_004459986.1 or CJD_RS01035.
Subsystem: Biosynthesis of siderophore group nonribosomal peptides

- CTP + 3-Deoxy-D-manno-2-octulosonate => CMP-3-deoxy-D-manno-octulosonate + Diphosphate in the cytosol. 3-deoxy-manno-octulosonate cytidylyltransferase (EC 2.7.7.38), encoded by CJD_RS16905 or I6G60_RS06865 [WP_003459799.1].
- dTDP-4-dehydro-6-deoxy-L-mannose(2-) + proton + Nicotinamide adenine dinucleotide phosphate - reduced <=> dTDP-L-rhamnose + Nicotinamide adenine dinucleotide phosphate in the cytosol. dTDP-4-dehydrorhamnose reductase, reversible (EC 1.1.1.133), encoded by CJD_RS09445 or CJD_RS09445.
Subsystem: Lipopolysaccharide biosynthesis

- L-cysteate(1-) + proton => Carbon dioxide + Taurine in the cytosol. 3-Sulfoalanine Carboxy-Lyase (EC 4.1.1.15, 4.1.1.29), encoded by WP_003474501.1 or CJD_RS06160.
- L-arginine + Taurine <=> Ornithine + Taurocyamine in the cytosol. L-arginine:taurine amidinotransferase, encoded by WP_003453088.1 or CJD_RS01200.
Subsystem: Taurine and hypotaurine metabolism

- Protein serine <=> [Protein]-D-serine in the cytosol. [Protein]-L-serine epimerase, encoded by CJD_RS01950 or WP_003473588.1.
- ATP + Protein histidine => ADP + proton + Protein N-pros-phosphohistidine in the cytosol. ATP:protein-L-histidine N(pi)-phosphotransferase, encoded by WP_003474653.1 or CJD_RS06690 or WP_003475280.1 or CJD_RS09980.
Subsystem: Histone phosphorylation

- cis-2-Methyl-5-isopropylhexa-2,5-dienal + Water + Nicotinamide adenine dinucleotide <=> cis-2-Methyl-5-isopropylhexa-2,5-dienoic acid + 2 proton + Nicotinamide adenine dinucleotide - reduced in the cytosol. cis-2-Methyl-5-isopropylhexa-2,5-dienal dehydrogenase, encoded by CJD_RS16180 or WP_003476319.1.
- Water + Nicotinamide adenine dinucleotide + trans-2-Methyl-5-isopropylhexa-2,5-dienal <=> 2 proton + Nicotinamide adenine dinucleotide - reduced + trans-2-Methyl-5-isopropylhexa-2,5-dienoic acid in the cytosol. trans-2-Methyl-5-isopropylhexa-2,5-dienal dehydrogenase, encoded by CJD_RS16180 or WP_003476319.1.
Subsystem: Limonene and pinene degradation

- Acetaldehyde + Carbon dioxide => proton + 3-oxopropanoate in the cytosol. 3-oxopropanoate synthase (EC 4.1.1.-), encoded by WP_003473802.1 or WP_003476021.1.
- 3-oxopropanoate <=> Water + Propynoate in the cytosol. 3-Oxopropanoate hydro-lyase, encoded by I6G60_RS10780 [WP_003451934.1].
Subsystem: Chloroalkane and chloroalkene degradation

- 2-Methylnaphthalene + Fumarate => Naphthyl-2-methyl-succinic acid in the cytosol. Spore photoproduct lyase (EC 4.1.99.-), encoded by CJD_RS01035 or WP_004459986.1.
Subsystem: Naphthalene degradation

- ATP + Coenzyme A + proton + oxalate(2-) <=> AMP + oxalyl-CoA + Diphosphate in the cytosol. Oxalate:CoA ligase (AMP-forming) (EC 6.2.1.8), encoded by CJD_RS11950.
Subsystem: Oxalate metabolism

- Water + Diphosphate => proton + 2 hydrogenphosphate in the cytosol. Inorganic Diphosphatase (EC 3.6.1.1), encoded by CJD_RS02715 or CJD_RS00790.
Subsystem: Oxidative phosphorylation

- Cholate + Water + Nicotinamide adenine dinucleotide phosphate => deoxycholic acid + proton + Nicotinamide adenine dinucleotide phosphate - reduced + O2 in the cytosol. RE2112, no gene assigned.
- Nicotinamide adenine dinucleotide + 5beta-cholestane-3alpha,7alpha,26-triol <=> proton + Nicotinamide adenine dinucleotide - reduced + 3alpha,7alpha-dihydroxy-5beta-cholestan-26-al in the cytosol. Alcohol Dehydrogenase Bile Acid Biosynthesis, encoded by CJD_RS03640 or WP_003474257.1 or CJD_RS02145 or I6G60_RS01060 [WP_003459942.1] or WP_003474541.1 or yiaY [WP_003455491.1].
Subsystem: Bile acid synthesis

- 1,2-Dehydroreticulinium + Nicotinamide adenine dinucleotide phosphate - reduced <=> Nicotinamide adenine dinucleotide phosphate + (R)-Reticuline in the cytosol. (R)-reticuline:NADP+ oxidoreductase, encoded by I6G60_RS08300 [WP_003457263.1].
Subsystem: Isoquinoline alkaloid biosynthesis

- Water + Sedoheptulose 1,7-bisphosphate => hydrogenphosphate + Sedoheptulose 7-phosphate in the cytosol. Sedoheptulose 1,7-bisphosphate 1-phosphohydrolase, encoded by WP_003474685.1 or CJD_RS08780 or hisJ [WP_003475556.1] or WP_003475453.1 or WP_043014215.1 or CJD_RS12035.
Subsystem: Carbon fixation in photosynthetic organisms

- 2 proton + 2 superoxide => Hydrogen peroxide + O2 in the cytosol. Superoxide Dismutase (EC 1.15.1.1), encoded by CJD_RS01525.
- Hydrogen peroxide + Reduced thioredoxin => 2 Water + Oxidized thioredoxin in the cytosol. hydrogen peroxide reductase (thioredoxin) (EC 1.11.1.7), encoded by CJD_RS09660 or CJD_RS00985.
Subsystem: ROS detoxification

- ATP + D-glycerate => 3-Phospho-D-glycerate + ADP + proton in the cytosol. ATP:(R)-Glycerate 3-Phosphotransferase Ec:2.7.1.31, encoded by WP_003474260.1 or CJD_RS05795.
Subsystem: Unassigned